Path2Models BMID000000142482: Tropane, piperidine and pyridine alkaloid biosynthesis
Organism: Escherichia coli (strain UM146)
5 reactions and 5 genes.
The model assigns no subsystems; reactions are grouped by the KEGG pathway of their KEGG reaction, so a group may be only a fragment of its pathway. Arrows are two-way because the pipeline did not curate directions.

1. L-Phenylalanine:2-oxoglutarate aminotransferase, EC 2.6.1.1, 2.6.1.24, 2.6.1.42, 2.6.1.5, 2.6.1.57, 2.6.1.58, 2.6.1.60, 2.6.1.7, 2.6.1.9
   2-oxoglutarate + L-phenylalanine ⇌ keto-phenylpyruvate + L-glutamate  (intracellular)
   Genes: UM146_20410 or UM146_06690 or MetaCyc_GI9Z_2564_MONOMER or MetaCyc_GI9Z_4077_MONOMER

2. L-phenylalanine:pyruvate aminotransferase, EC 2.6.1.58
   pyruvate + L-phenylalanine ⇌ keto-phenylpyruvate + L-alanine zwitterion  (intracellular)
   Genes: UM146_06690 or UM146_20410

3. L-Lysine:NAD+ 6-oxidoreductase (deaminating), EC 1.4.1.18
   H2O + L-lysinium(1+) + NAD(+) ⇌ H(+) + NADH(2-) + NH4(+) + allysine zwitterion  (intracellular)

4. (S)-2-Amino-6-oxohexanoate hydro-lyase (spontaneous), EC 1.4.1.18
   H(+) + H2O + L-1-piperideine-6-carboxylate ⇌ allysine zwitterion  (intracellular)

5. L-lysine carboxy-lyase (cadaverine-forming), EC 4.1.1.18
   H(+) + L-lysinium(1+) ⇌ CO(2) + cadaverine  (intracellular)
   Genes: MetaCyc_GI9Z_4172_MONOMER

Genes: UM146_20410, UM146_06690, MetaCyc_GI9Z_2564_MONOMER, MetaCyc_GI9Z_4077_MONOMER, MetaCyc_GI9Z_4172_MONOMER